One subsystem of CAG-269_sp904384245 (ParkinsonLab/Chicken_microbiome), a genome-scale metabolic model of an organism or community that the file does not name: 4 reactions and 1 gene.

1. Succinate-semialdehyde:NAD+ oxidoreductase, EC 1.2.1.24
   H2O + NAD + 4-Oxobutanoate => 2 H+ + NADH + Succinate  (cytosol)
   Genes: k141_343_4_1167

2. Succinate-semialdehyde:NADP+ oxidoreductase, EC 1.2.1.79
   H2O + NADP + 4-Oxobutanoate => 2 H+ + NADPH + Succinate  (cytosol)
   Genes: k141_343_4_1167

3. 4-hydroxybutanoate:NADP+ oxidoreductase, EC 1.2.1.16
   H+ + NADPH + 4-Oxobutanoate => NADP + 4-Hydroxybutanoate  (cytosol)
   Genes: k141_343_4_1167

4. 4-Hydroxybutanoate:NAD+ oxidoreductase, EC 1.2.1.16
   H+ + NADH + 4-Oxobutanoate <=> NAD + 4-Hydroxybutanoate  (cytosol)
   Genes: k141_343_4_1167

Subsystem: 4-aminobutanoate degradation III